One subsystem of results_no_weight_file (opencobra/cobratoolbox), a genome-scale metabolic model of Escherichia coli str. K-12 substr. MG1655: 3 reactions.
The model file names no subsystems; reactions are grouped by the subsystem or pathway that their identifiers have in BiGG, VMH, KEGG or MetaCyc, so a group may be only a fragment of its pathway.

- h2 + NAD+ ⇌ H+ + NADH in the cytosol. Hydrogen:NAD+ oxidoreductase, no gene assigned.
- h2 + NAD+ ⇌ H+ + NADH in the extracellular space. Hydrogen:NAD+ oxidoreductase, no gene assigned.
- h2 + NAD+ ⇌ H+ + NADH in the periplasm. Hydrogen:NAD+ oxidoreductase, no gene assigned.

Subsystem: hydrogen oxidation II (aerobic, NAD)